One subsystem of blankName (saracardoso/Metabolic_Models), a genome-scale metabolic model of Homo sapiens: 4034 reactions and 586 genes (part 16 of 21).

3004. Transport of HisMetGln, Extracellular
   H+ [extracellular] + Histidyl-Methionyl-Glutamine [extracellular] <=> H+ [cytosol] + Histidyl-Methionyl-Glutamine [cytosol]
   Genes: SLC15A1 or SLC15A2

3005. Transport of HisPheArg, Extracellular
   H+ [extracellular] + Histidyl-Phenylalanyl-Arginine [extracellular] <=> H+ [cytosol] + Histidyl-Phenylalanyl-Arginine [cytosol]
   Genes: SLC15A1 or SLC15A2

3006. Transport of HisProLys, Extracellular
   H+ [extracellular] + Histidyl-Prolyl-Lysine [extracellular] <=> H+ [cytosol] + Histidyl-Prolyl-Lysine [cytosol]
   Genes: SLC15A1 or SLC15A2

3007. Transport of HisTrpHis, Extracellular
   H+ [extracellular] + Histidyl-Tryptophanyl-Histidine [extracellular] <=> H+ [cytosol] + Histidyl-Tryptophanyl-Histidine [cytosol]
   Genes: SLC15A1 or SLC15A2

3008. Transport of IleArgIle, Extracellular
   H+ [extracellular] + Isoleucyl-Arginyl-Isoleucine [extracellular] <=> H+ [cytosol] + Isoleucyl-Arginyl-Isoleucine [cytosol]
   Genes: SLC15A1 or SLC15A2

3009. Transport of IleAsnHis, Extracellular
   H+ [extracellular] + Isoleucyl-Asparaginyl-Histidine [extracellular] <=> H+ [cytosol] + Isoleucyl-Asparaginyl-Histidine [cytosol]
   Genes: SLC15A1 or SLC15A2

3010. Transport of IleAsp, Extracellular
   H+ [extracellular] + Isolecyl-Aspartate [extracellular] <=> H+ [cytosol] + Isolecyl-Aspartate [cytosol]
   Genes: SLC15A1 or SLC15A2

3011. Transport of IleGlnGlu, Extracellular
   H+ [extracellular] + Isolecyl-Glutaminyl-Glutamate [extracellular] <=> H+ [cytosol] + Isolecyl-Glutaminyl-Glutamate [cytosol]
   Genes: SLC15A1 or SLC15A2

3012. Transport of IleGlyArg, Extracellular
   H+ [extracellular] + Isolecyl-Glycyl-Arginine [extracellular] <=> H+ [cytosol] + Isolecyl-Glycyl-Arginine [cytosol]
   Genes: SLC15A1 or SLC15A2

3013. Transport of IleProLys, Extracellular
   H+ [extracellular] + Isolecyl-Prolyl-Lysine [extracellular] <=> H+ [cytosol] + Isolecyl-Prolyl-Lysine [cytosol]
   Genes: SLC15A1 or SLC15A2

3014. Transport of IleSerArg, Extracellular
   H+ [extracellular] + Isolecyl-Seryl-Arginine [extracellular] <=> H+ [cytosol] + Isolecyl-Seryl-Arginine [cytosol]
   Genes: SLC15A1 or SLC15A2

3015. Transport of IleTrptyr, Extracellular
   H+ [extracellular] + Isolecyl-Tryptophanyl-Tyrosine [extracellular] <=> H+ [cytosol] + Isolecyl-Tryptophanyl-Tyrosine [cytosol]
   Genes: SLC15A1 or SLC15A2

3016. Transport of LeuAlaArg, Extracellular
   H+ [extracellular] + Leucyl-Alanyl-Arginine [extracellular] <=> H+ [cytosol] + Leucyl-Alanyl-Arginine [cytosol]
   Genes: SLC15A1 or SLC15A2

3017. Transport of LeuAsnAsp, Extracellular
   H+ [extracellular] + Leucyl-Asparaginyl-Aspartate [extracellular] <=> H+ [cytosol] + Leucyl-Asparaginyl-Aspartate [cytosol]
   Genes: SLC15A1 or SLC15A2

3018. Transport of LeuAspLys, Extracellular
   H+ [extracellular] + Leucyl-Aspartyl-Lysine [extracellular] <=> H+ [cytosol] + Leucyl-Aspartyl-Lysine [cytosol]
   Genes: SLC15A1 or SLC15A2

3019. Transport of LeuLeuTrp, Extracellular
   H+ [extracellular] + Leucyl-Leucyl-Tryptophan [extracellular] <=> H+ [cytosol] + Leucyl-Leucyl-Tryptophan [cytosol]
   Genes: SLC15A1 or SLC15A2

3020. Transport of LeuPro, Extracellular
   H+ [extracellular] + Leucyl-Proline [extracellular] <=> H+ [cytosol] + Leucyl-Proline [cytosol]
   Genes: SLC15A1 or SLC15A2

3021. Transport of LeuProArg, Extracellular
   H+ [extracellular] + Leucyl-Prolyl-Arginine [extracellular] <=> H+ [cytosol] + Leucyl-Prolyl-Arginine [cytosol]
   Genes: SLC15A1 or SLC15A2

3022. Transport of LeuSerTrp, Extracellular
   H+ [extracellular] + Leucyl-Seryl-Tryptophan [extracellular] <=> H+ [cytosol] + Leucyl-Seryl-Tryptophan [cytosol]
   Genes: SLC15A1 or SLC15A2

3023. Transport of LeuTrp, Extracellular
   H+ [extracellular] + Leucyl-Tryptophan [extracellular] <=> H+ [cytosol] + Leucyl-Tryptophan [cytosol]
   Genes: SLC15A1 or SLC15A2

3024. Transport of LeuTrpArg, Extracellular
   H+ [extracellular] + Leucyl-Tryptophanyl-Arginine [extracellular] <=> H+ [cytosol] + Leucyl-Tryptophanyl-Arginine [cytosol]
   Genes: SLC15A1 or SLC15A2

3025. Transport of Leutyrtyr, Extracellular
   H+ [extracellular] + Leucyl-Tyrosyl-Tyrosine [extracellular] <=> H+ [cytosol] + Leucyl-Tyrosyl-Tyrosine [cytosol]
   Genes: SLC15A1 or SLC15A2

3026. Transport of LeuVal, Extracellular
   H+ [extracellular] + Leucyl-Valine [extracellular] <=> H+ [cytosol] + Leucyl-Valine [cytosol]
   Genes: SLC15A1 or SLC15A2

3027. Transport of LysArgLeu, Extracellular
   H+ [extracellular] + Lysyl-Arginyl-Leucine [extracellular] <=> H+ [cytosol] + Lysyl-Arginyl-Leucine [cytosol]
   Genes: SLC15A1 or SLC15A2

3028. Transport of LysCysHis, Extracellular
   H+ [extracellular] + Lysyl-Cysteinyl-Histidine [extracellular] <=> H+ [cytosol] + Lysyl-Cysteinyl-Histidine [cytosol]
   Genes: SLC15A1 or SLC15A2

3029. Transport of LysGlnPhe, Extracellular
   H+ [extracellular] + Lysyl-Glutaminyl-Phenylalanine [extracellular] <=> H+ [cytosol] + Lysyl-Glutaminyl-Phenylalanine [cytosol]
   Genes: SLC15A1 or SLC15A2

3030. Transport of LysGluGlu, Extracellular
   H+ [extracellular] + Lysyl-Glutamyl-Glutamate [extracellular] <=> H+ [cytosol] + Lysyl-Glutamyl-Glutamate [cytosol]
   Genes: SLC15A1 or SLC15A2

3031. Transport of LysLysLys, Extracellular
   H+ [extracellular] + Lysyl-Lysyl-Lysine [extracellular] <=> H+ [cytosol] + Lysyl-Lysyl-Lysine [cytosol]
   Genes: SLC15A1 or SLC15A2

3032. Transport of LysPheIle, Extracellular
   H+ [extracellular] + Lysyl-Phenylalanyl-Isoleucine [extracellular] <=> H+ [cytosol] + Lysyl-Phenylalanyl-Isoleucine [cytosol]
   Genes: SLC15A1 or SLC15A2

3033. Transport of LysTrpArg, Extracellular
   H+ [extracellular] + Lysyl-Tryptophanyl-Arginine [extracellular] <=> H+ [cytosol] + Lysyl-Tryptophanyl-Arginine [cytosol]
   Genes: SLC15A1 or SLC15A2

3034. Transport of LystyrIle, Extracellular
   H+ [extracellular] + Lysyl-Tyrosyl-Isoleucine [extracellular] <=> H+ [cytosol] + Lysyl-Tyrosyl-Isoleucine [cytosol]
   Genes: SLC15A1 or SLC15A2

3035. Transport of LysValPhe, Extracellular
   H+ [extracellular] + Lysyl-Valyl-Phenylalanine [extracellular] <=> H+ [cytosol] + Lysyl-Valyl-Phenylalanine [cytosol]
   Genes: SLC15A1 or SLC15A2

3036. Transport of LysValTrp, Extracellular
   H+ [extracellular] + Lysyl-Valyl-Tryptophan [extracellular] <=> H+ [cytosol] + Lysyl-Valyl-Tryptophan [cytosol]
   Genes: SLC15A1 or SLC15A2

3037. Transport of MetArgLeu, Extracellular
   H+ [extracellular] + Methionyl-Arginyl-Leucine [extracellular] <=> H+ [cytosol] + Methionyl-Arginyl-Leucine [cytosol]
   Genes: SLC15A1 or SLC15A2

3038. Transport of MetAsntyr, Extracellular
   H+ [extracellular] + Methionyl-Asparaginyl-Tyrosine [extracellular] <=> H+ [cytosol] + Methionyl-Asparaginyl-Tyrosine [cytosol]
   Genes: SLC15A1 or SLC15A2

3039. Transport of MetGlntyr, Extracellular
   H+ [extracellular] + Methionyl-Glutaminyl-Tyrosine [extracellular] <=> H+ [cytosol] + Methionyl-Glutaminyl-Tyrosine [cytosol]
   Genes: SLC15A1 or SLC15A2

3040. Transport of MetGlyArg, Extracellular
   H+ [extracellular] + Methionyl-Glycyl-Arginine [extracellular] <=> H+ [cytosol] + Methionyl-Glycyl-Arginine [cytosol]
   Genes: SLC15A1 or SLC15A2

3041. Transport of MetHisLys, Extracellular
   H+ [extracellular] + Methionyl-Histidyl-Lysine [extracellular] <=> H+ [cytosol] + Methionyl-Histidyl-Lysine [cytosol]
   Genes: SLC15A1 or SLC15A2

3042. Transport of MetMetIle, Extracellular
   H+ [extracellular] + Methionyl-Methionyl-Isoleucine [extracellular] <=> H+ [cytosol] + Methionyl-Methionyl-Isoleucine [cytosol]
   Genes: SLC15A1 or SLC15A2

3043. Transport of MetPheArg, Extracellular
   H+ [extracellular] + Methionyl-Phenylalanyl-Arginine [extracellular] <=> H+ [cytosol] + Methionyl-Phenylalanyl-Arginine [cytosol]
   Genes: SLC15A1 or SLC15A2

3044. Transport of MetTrpPhe, Extracellular
   H+ [extracellular] + Methionyl-Tryptophanyl-Phenylalanine [extracellular] <=> H+ [cytosol] + Methionyl-Tryptophanyl-Phenylalanine [cytosol]
   Genes: SLC15A1 or SLC15A2

3045. Transport of PheAsnMet, Extracellular
   H+ [extracellular] + Phenylalanyl-Asparaginyl-Methionine [extracellular] <=> H+ [cytosol] + Phenylalanyl-Asparaginyl-Methionine [cytosol]
   Genes: SLC15A1 or SLC15A2

3046. Transport of PheAsp, Extracellular
   H+ [extracellular] + Phenylalanyl-Aspartate [extracellular] <=> H+ [cytosol] + Phenylalanyl-Aspartate [cytosol]
   Genes: SLC15A1 or SLC15A2

3047. Transport of PheGlnPhe, Extracellular
   H+ [extracellular] + Phenylalanyl-Glutaminyl-Phenylalanine [extracellular] <=> H+ [cytosol] + Phenylalanyl-Glutaminyl-Phenylalanine [cytosol]
   Genes: SLC15A1 or SLC15A2

3048. Transport of PheLeu, Extracellular
   H+ [extracellular] + Phenylalanyl-Leucine [extracellular] <=> H+ [cytosol] + Phenylalanyl-Leucine [cytosol]
   Genes: SLC15A1 or SLC15A2

3049. Transport of PheLeuAsp, Extracellular
   H+ [extracellular] + Phenylalanyl-Leucyl-Aspartate [extracellular] <=> H+ [cytosol] + Phenylalanyl-Leucyl-Aspartate [cytosol]
   Genes: SLC15A1 or SLC15A2

3050. Transport of PheLeuHis, Extracellular
   H+ [extracellular] + Phenylalanyl-Leucyl-Histidine [extracellular] <=> H+ [cytosol] + Phenylalanyl-Leucyl-Histidine [cytosol]
   Genes: SLC15A1 or SLC15A2

3051. Transport of PheLysAla, Extracellular
   H+ [extracellular] + Phenylalanyl-Lysyl-Alanine [extracellular] <=> H+ [cytosol] + Phenylalanyl-Lysyl-Alanine [cytosol]
   Genes: SLC15A1 or SLC15A2

3052. Transport of PheLysPro, Extracellular
   H+ [extracellular] + Phenylalanyl-Lysyl-Proline [extracellular] <=> H+ [cytosol] + Phenylalanyl-Lysyl-Proline [cytosol]
   Genes: SLC15A1 or SLC15A2

3053. Transport of PhePhe, Extracellular
   H+ [extracellular] + Phenylalanyl-Phenylalanine [extracellular] <=> H+ [cytosol] + Phenylalanyl-Phenylalanine [cytosol]
   Genes: SLC15A1 or SLC15A2

3054. Transport of PhePheAsn, Extracellular
   H+ [extracellular] + Phenylalanyl-Phenylalaninyl-Asparagine [extracellular] <=> H+ [cytosol] + Phenylalanyl-Phenylalaninyl-Asparagine [cytosol]
   Genes: SLC15A1 or SLC15A2

3055. Transport of PhePheThr, Extracellular
   H+ [extracellular] + Phenylalanyl-Phenylalaninyl-Threonine [extracellular] <=> H+ [cytosol] + Phenylalanyl-Phenylalaninyl-Threonine [cytosol]
   Genes: SLC15A1 or SLC15A2

3056. Transport of PheProArg, Extracellular
   H+ [extracellular] + Phenylalanyl-Prolyl-Arginine [extracellular] <=> H+ [cytosol] + Phenylalanyl-Prolyl-Arginine [cytosol]
   Genes: SLC15A1 or SLC15A2

3057. Transport of PheSerTrp, Extracellular
   H+ [extracellular] + Phenylalanyl-Seryl-Tryptophan [extracellular] <=> H+ [cytosol] + Phenylalanyl-Seryl-Tryptophan [cytosol]
   Genes: SLC15A1 or SLC15A2

3058. Transport of PheThrLys, Extracellular
   H+ [extracellular] + Phenylalanyl-Threonyl-Lysine [extracellular] <=> H+ [cytosol] + Phenylalanyl-Threonyl-Lysine [cytosol]
   Genes: SLC15A1 or SLC15A2

3059. Transport of PheTrpLeu, Extracellular
   H+ [extracellular] + Phenylalanyl-Tryptophanyl-Leucine [extracellular] <=> H+ [cytosol] + Phenylalanyl-Tryptophanyl-Leucine [cytosol]
   Genes: SLC15A1 or SLC15A2

3060. Transport of Phetyr, Extracellular
   H+ [extracellular] + Phenylalanyl-Tyrosine [extracellular] <=> H+ [cytosol] + Phenylalanyl-Tyrosine [cytosol]
   Genes: SLC15A1 or SLC15A2

3061. Transport of PhetyrGln, Extracellular
   H+ [extracellular] + Phenylalanyl-Tyrosinyl-Glutamine [extracellular] <=> H+ [cytosol] + Phenylalanyl-Tyrosinyl-Glutamine [cytosol]
   Genes: SLC15A1 or SLC15A2

3062. Transport of PhetyrLys, Extracellular
   H+ [extracellular] + Phenylalanyl-Tyrosinyl-Lysine [extracellular] <=> H+ [cytosol] + Phenylalanyl-Tyrosinyl-Lysine [cytosol]
   Genes: SLC15A1 or SLC15A2

3063. Transport of ProArgAsp, Extracellular
   H+ [extracellular] + Prolyl-Arginyl-Aspartate [extracellular] <=> H+ [cytosol] + Prolyl-Arginyl-Aspartate [cytosol]
   Genes: SLC15A1 or SLC15A2

3064. Transport of ProArgCys, Extracellular
   H+ [extracellular] + Prolyl-Arginyl-Cysteine [extracellular] <=> H+ [cytosol] + Prolyl-Arginyl-Cysteine [cytosol]
   Genes: SLC15A1 or SLC15A2

3065. Transport of ProAsnCys, Extracellular
   H+ [extracellular] + Prolyl-Asparaginyl-Cysteine [extracellular] <=> H+ [cytosol] + Prolyl-Asparaginyl-Cysteine [cytosol]
   Genes: SLC15A1 or SLC15A2

3066. Transport of ProCys, Extracellular
   H+ [extracellular] + Prolyl-Cysteine [extracellular] <=> H+ [cytosol] + Prolyl-Cysteine [cytosol]
   Genes: SLC15A1 or SLC15A2

3067. Transport of ProGlnPro, Extracellular
   H+ [extracellular] + Prolyl-Glutaminyl-Proline [extracellular] <=> H+ [cytosol] + Prolyl-Glutaminyl-Proline [cytosol]
   Genes: SLC15A1 or SLC15A2

3068. Transport of ProGluLys, Extracellular
   H+ [extracellular] + Prolyl-Glutamatsyl-Lysine [extracellular] <=> H+ [cytosol] + Prolyl-Glutamatsyl-Lysine [cytosol]
   Genes: SLC15A1 or SLC15A2

3069. Transport of ProHis, Extracellular
   H+ [extracellular] + Prolyl-Histidine [extracellular] <=> H+ [cytosol] + Prolyl-Histidine [cytosol]
   Genes: SLC15A1 or SLC15A2

3070. Transport of ProHistyr, Extracellular
   H+ [extracellular] + Prolyl-Histidyl-Tyrosine [extracellular] <=> H+ [cytosol] + Prolyl-Histidyl-Tyrosine [cytosol]
   Genes: SLC15A1 or SLC15A2

3071. Transport of ProLeuArg, Extracellular
   H+ [extracellular] + Prolyl-Leucyl-Arginine [extracellular] <=> H+ [cytosol] + Prolyl-Leucyl-Arginine [cytosol]
   Genes: SLC15A1 or SLC15A2

3072. Transport of ProLysPro, Extracellular
   H+ [extracellular] + Prolyl-Lysyl-Proline [extracellular] <=> H+ [cytosol] + Prolyl-Lysyl-Proline [cytosol]
   Genes: SLC15A1 or SLC15A2

3073. Transport of ProPhe, Extracellular
   H+ [extracellular] + Prolyl-Phenylalanine [extracellular] <=> H+ [cytosol] + Prolyl-Phenylalanine [cytosol]
   Genes: SLC15A1 or SLC15A2

3074. Transport of ProProArg, Extracellular
   H+ [extracellular] + Prolyl-Prolyl-Arginine [extracellular] <=> H+ [cytosol] + Prolyl-Prolyl-Arginine [cytosol]
   Genes: SLC15A1 or SLC15A2

3075. Transport of ProProPro, Extracellular
   H+ [extracellular] + Prolyl-Prolyl-Proline [extracellular] <=> H+ [cytosol] + Prolyl-Prolyl-Proline [cytosol]
   Genes: SLC15A1 or SLC15A2

3076. Transport of ProTrpLys, Extracellular
   H+ [extracellular] + Prolyl-Tryptophanyl-Lysine [extracellular] <=> H+ [cytosol] + Prolyl-Tryptophanyl-Lysine [cytosol]
   Genes: SLC15A1 or SLC15A2

3077. Transport of ProTrpThr, Extracellular
   H+ [extracellular] + Prolyl-Tryptophanyl-Threonine [extracellular] <=> H+ [cytosol] + Prolyl-Tryptophanyl-Threonine [cytosol]
   Genes: SLC15A1 or SLC15A2

3078. Transport of ProValGln, Extracellular
   H+ [extracellular] + Prolyl-Valyl-Glutamine [extracellular] <=> H+ [cytosol] + Prolyl-Valyl-Glutamine [cytosol]
   Genes: SLC15A1 or SLC15A2

3079. Transport of SerArgAla, Extracellular
   H+ [extracellular] + Seryl-Arginyl-Alanine [extracellular] <=> H+ [cytosol] + Seryl-Arginyl-Alanine [cytosol]
   Genes: SLC15A1 or SLC15A2

3080. Transport of SerArgTrp, Extracellular
   H+ [extracellular] + Seryl-Arginyl-Tryptophan [extracellular] <=> H+ [cytosol] + Seryl-Arginyl-Tryptophan [cytosol]
   Genes: SLC15A1 or SLC15A2

3081. Transport of SerCysArg, Extracellular
   H+ [extracellular] + Seryl-Cysteinyl-Arginine [extracellular] <=> H+ [cytosol] + Seryl-Cysteinyl-Arginine [cytosol]
   Genes: SLC15A1 or SLC15A2

3082. Transport of SerGlyGlu, Extracellular
   H+ [extracellular] + Seryl-Glycyl-Glutamate [extracellular] <=> H+ [cytosol] + Seryl-Glycyl-Glutamate [cytosol]
   Genes: SLC15A1 or SLC15A2

3083. Transport of SerLysHis, Extracellular
   H+ [extracellular] + Seryl-Lysyl-Histidine [extracellular] <=> H+ [cytosol] + Seryl-Lysyl-Histidine [cytosol]
   Genes: SLC15A1 or SLC15A2

3084. Transport of SerPheLys, Extracellular
   H+ [extracellular] + Seryl-Phenylalanyl-Lysine [extracellular] <=> H+ [cytosol] + Seryl-Phenylalanyl-Lysine [cytosol]
   Genes: SLC15A1 or SLC15A2

3085. Transport of SerTrpHis, Extracellular
   H+ [extracellular] + Seryl-Tryptophanyl-Histidine [extracellular] <=> H+ [cytosol] + Seryl-Tryptophanyl-Histidine [cytosol]
   Genes: SLC15A1 or SLC15A2

3086. Transport of ThrArgtyr, Extracellular
   H+ [extracellular] + Threonyl-Arginyl-Tyrosine [extracellular] <=> H+ [cytosol] + Threonyl-Arginyl-Tyrosine [cytosol]
   Genes: SLC15A1 or SLC15A2

3087. Transport of ThrAsntyr, Extracellular
   H+ [extracellular] + Threonyl-Asparaginyl-Tyrosine [extracellular] <=> H+ [cytosol] + Threonyl-Asparaginyl-Tyrosine [cytosol]
   Genes: SLC15A1 or SLC15A2

3088. Transport of ThrGlnGlu, Extracellular
   H+ [extracellular] + Threonyl-Glutaminyl-Glutamate [extracellular] <=> H+ [cytosol] + Threonyl-Glutaminyl-Glutamate [cytosol]
   Genes: SLC15A1 or SLC15A2

3089. Transport of ThrGlntyr, Extracellular
   H+ [extracellular] + Threonyl-Glutaminyl-Tyrosine [extracellular] <=> H+ [cytosol] + Threonyl-Glutaminyl-Tyrosine [cytosol]
   Genes: SLC15A1 or SLC15A2

3090. Transport of ThrHisHis, Extracellular
   H+ [extracellular] + Threonyl-Histidinyl-Histidine [extracellular] <=> H+ [cytosol] + Threonyl-Histidinyl-Histidine [cytosol]
   Genes: SLC15A1 or SLC15A2

3091. Transport of ThrIleArg, Extracellular
   H+ [extracellular] + Threonyl-Isoleucyl-Arginine [extracellular] <=> H+ [cytosol] + Threonyl-Isoleucyl-Arginine [cytosol]
   Genes: SLC15A1 or SLC15A2

3092. Transport of ThrMetArg, Extracellular
   H+ [extracellular] + Threonyl-Methionyl-Arginine [extracellular] <=> H+ [cytosol] + Threonyl-Methionyl-Arginine [cytosol]
   Genes: SLC15A1 or SLC15A2

3093. Transport of ThrPheArg, Extracellular
   H+ [extracellular] + Threonyl-Phenylalanyl-Arginine [extracellular] <=> H+ [cytosol] + Threonyl-Phenylalanyl-Arginine [cytosol]
   Genes: SLC15A1 or SLC15A2

3094. Transport of ThrSerArg, Extracellular
   H+ [extracellular] + Threonyl-Seryl-Arginine [extracellular] <=> H+ [cytosol] + Threonyl-Seryl-Arginine [cytosol]
   Genes: SLC15A1 or SLC15A2

3095. Transport of ThrThrArg, Extracellular
   H+ [extracellular] + Threonyl-Threonyl-Arginine [extracellular] <=> H+ [cytosol] + Threonyl-Threonyl-Arginine [cytosol]
   Genes: SLC15A1 or SLC15A2

3096. Transport of ThrtyrMet, Extracellular
   H+ [extracellular] + Threonyl-Tyrosyl-Methionine [extracellular] <=> H+ [cytosol] + Threonyl-Tyrosyl-Methionine [cytosol]
   Genes: SLC15A1 or SLC15A2

3097. Transport of TrpAlaPro, Extracellular
   H+ [extracellular] + Tryptophanyl-Alanyl-Proline [extracellular] <=> H+ [cytosol] + Tryptophanyl-Alanyl-Proline [cytosol]
   Genes: SLC15A1 or SLC15A2

3098. Transport of TrpArgAla, Extracellular
   H+ [extracellular] + Tryptophanyl-Arginyl-Alanine [extracellular] <=> H+ [cytosol] + Tryptophanyl-Arginyl-Alanine [cytosol]
   Genes: SLC15A1 or SLC15A2

3099. Transport of TrpAspAsp, Extracellular
   H+ [extracellular] + Tryptophanyl-Aspartyl-Aspartate [extracellular] <=> H+ [cytosol] + Tryptophanyl-Aspartyl-Aspartate [cytosol]
   Genes: SLC15A1 or SLC15A2

3100. Transport of TrpGlnGln, Extracellular
   H+ [extracellular] + Tryptophanyl-Glutaminyl-Glutamine [extracellular] <=> H+ [cytosol] + Tryptophanyl-Glutaminyl-Glutamine [cytosol]
   Genes: SLC15A1 or SLC15A2

3101. Transport of TrpGluGly, Extracellular
   H+ [extracellular] + Tryptophanyl-Glutamyl-Glycine [extracellular] <=> H+ [cytosol] + Tryptophanyl-Glutamyl-Glycine [cytosol]
   Genes: SLC15A1 or SLC15A2

3102. Transport of TrpGluLeu, Extracellular
   H+ [extracellular] + Tryptophanyl-Glutamyl-Leucine [extracellular] <=> H+ [cytosol] + Tryptophanyl-Glutamyl-Leucine [cytosol]
   Genes: SLC15A1 or SLC15A2

3103. Transport of TrpGluPro, Extracellular
   H+ [extracellular] + Tryptophanyl-Glutamyl-Proline [extracellular] <=> H+ [cytosol] + Tryptophanyl-Glutamyl-Proline [cytosol]
   Genes: SLC15A1 or SLC15A2

3104. Transport of TrpGlutyr, Extracellular
   H+ [extracellular] + Tryptophanyl-Glutamyl-Tyrosine [extracellular] <=> H+ [cytosol] + Tryptophanyl-Glutamyl-Tyrosine [cytosol]
   Genes: SLC15A1 or SLC15A2

3105. Transport of TrpGlyLeu, Extracellular
   H+ [extracellular] + Tryptophanyl-Glycyl-Leucine [extracellular] <=> H+ [cytosol] + Tryptophanyl-Glycyl-Leucine [cytosol]
   Genes: SLC15A1 or SLC15A2

3106. Transport of TrpGlyPhe, Extracellular
   H+ [extracellular] + Tryptophanyl-Glycyl-Phenylalanine [extracellular] <=> H+ [cytosol] + Tryptophanyl-Glycyl-Phenylalanine [cytosol]
   Genes: SLC15A1 or SLC15A2

3107. Transport of TrpGlyVal, Extracellular
   H+ [extracellular] + Tryptophanyl-Glycyl-Valine [extracellular] <=> H+ [cytosol] + Tryptophanyl-Glycyl-Valine [cytosol]
   Genes: SLC15A1 or SLC15A2

3108. Transport of TrpHisMet, Extracellular
   H+ [extracellular] + Tryptophanyl-Histidyl-Methionine [extracellular] <=> H+ [cytosol] + Tryptophanyl-Histidyl-Methionine [cytosol]
   Genes: SLC15A1 or SLC15A2

3109. Transport of TrpIleLys, Extracellular
   H+ [extracellular] + Tryptophanyl-Isoleucyl-Lysine [extracellular] <=> H+ [cytosol] + Tryptophanyl-Isoleucyl-Lysine [cytosol]
   Genes: SLC15A1 or SLC15A2

3110. Transport of TrpIleTrp, Extracellular
   H+ [extracellular] + Tryptophanyl-Isoleucyl-Tryptophan [extracellular] <=> H+ [cytosol] + Tryptophanyl-Isoleucyl-Tryptophan [cytosol]
   Genes: SLC15A1 or SLC15A2

3111. Transport of TrpLeuVal, Extracellular
   H+ [extracellular] + Tryptophanyl-Leucyl-Valine [extracellular] <=> H+ [cytosol] + Tryptophanyl-Leucyl-Valine [cytosol]
   Genes: SLC15A1 or SLC15A2

3112. Transport of TrpLys, Extracellular
   H+ [extracellular] + Tryptophanyl-Lysine [extracellular] <=> H+ [cytosol] + Tryptophanyl-Lysine [cytosol]
   Genes: SLC15A1 or SLC15A2

3113. Transport of TrpMetArg, Extracellular
   H+ [extracellular] + Tryptophanyl-Methionyl-Arginine [extracellular] <=> H+ [cytosol] + Tryptophanyl-Methionyl-Arginine [cytosol]
   Genes: SLC15A1 or SLC15A2

3114. Transport of TrpMetVal, Extracellular
   H+ [extracellular] + Tryptophanyl-Methionyl-Valine [extracellular] <=> H+ [cytosol] + Tryptophanyl-Methionyl-Valine [cytosol]
   Genes: SLC15A1 or SLC15A2

3115. Transport of TrpPhe, Extracellular
   H+ [extracellular] + Tryptophanyl-Phenylalanine [extracellular] <=> H+ [cytosol] + Tryptophanyl-Phenylalanine [cytosol]
   Genes: SLC15A1 or SLC15A2

3116. Transport of TrpProGly, Extracellular
   H+ [extracellular] + Tryptophanyl-Prolyl-Glycine [extracellular] <=> H+ [cytosol] + Tryptophanyl-Prolyl-Glycine [cytosol]
   Genes: SLC15A1 or SLC15A2

3117. Transport of TrpProLeu, Extracellular
   H+ [extracellular] + Tryptophanyl-Prolyl-Leucine [extracellular] <=> H+ [cytosol] + Tryptophanyl-Prolyl-Leucine [cytosol]
   Genes: SLC15A1 or SLC15A2

3118. Transport of TrpProVal, Extracellular
   H+ [extracellular] + Tryptophanyl-Prolyl-Valine [extracellular] <=> H+ [cytosol] + Tryptophanyl-Prolyl-Valine [cytosol]
   Genes: SLC15A1 or SLC15A2

3119. Transport of TrpSertyr, Extracellular
   H+ [extracellular] + Tryptophanyl-Seryl-Tyrosine [extracellular] <=> H+ [cytosol] + Tryptophanyl-Seryl-Tyrosine [cytosol]
   Genes: SLC15A1 or SLC15A2

3120. Transport of TrpThrGlu, Extracellular
   H+ [extracellular] + Tryptophanyl-Threonyl-Glutamate [extracellular] <=> H+ [cytosol] + Tryptophanyl-Threonyl-Glutamate [cytosol]
   Genes: SLC15A1 or SLC15A2

3121. Transport of TrpThrIle, Extracellular
   H+ [extracellular] + Tryptophanyl-Threonyl-Isoleucine [extracellular] <=> H+ [cytosol] + Tryptophanyl-Threonyl-Isoleucine [cytosol]
   Genes: SLC15A1 or SLC15A2

3122. Transport of TrpThrtyr, Extracellular
   H+ [extracellular] + Tryptophanyl-Threonyl-Tyrosine [extracellular] <=> H+ [cytosol] + Tryptophanyl-Threonyl-Tyrosine [cytosol]
   Genes: SLC15A1 or SLC15A2

3123. Transport of TrptyrGln, Extracellular
   H+ [extracellular] + Tryptophanyl-Tyrosyl-Glutamine [extracellular] <=> H+ [cytosol] + Tryptophanyl-Tyrosyl-Glutamine [cytosol]
   Genes: SLC15A1 or SLC15A2

3124. Transport of Trptyrtyr, Extracellular
   H+ [extracellular] + Tryptophanyl-Tyrosyl-Tyrosine [extracellular] <=> H+ [cytosol] + Tryptophanyl-Tyrosyl-Tyrosine [cytosol]
   Genes: SLC15A1 or SLC15A2

3125. Transport of TrpValAsp, Extracellular
   H+ [extracellular] + Tryptophanyl-Valyl-Aspartate [extracellular] <=> H+ [cytosol] + Tryptophanyl-Valyl-Aspartate [cytosol]
   Genes: SLC15A1 or SLC15A2

3126. Transport of TyrAla, Extracellular
   H+ [extracellular] + Tyrosyl-Alanine [extracellular] <=> H+ [cytosol] + Tyrosyl-Alanine [cytosol]
   Genes: SLC15A1 or SLC15A2

3127. Transport of TyrAlaPhe, Extracellular
   H+ [extracellular] + Tyrosyl-Alaninyl-Phenylalanine [extracellular] <=> H+ [cytosol] + Tyrosyl-Alaninyl-Phenylalanine [cytosol]
   Genes: SLC15A1 or SLC15A2

3128. Transport of TyrArgGlu, Extracellular
   H+ [extracellular] + Tyrosyl-Arginyl-Glutamate [extracellular] <=> H+ [cytosol] + Tyrosyl-Arginyl-Glutamate [cytosol]
   Genes: SLC15A1 or SLC15A2

3129. Transport of TyrArgSer, Extracellular
   H+ [extracellular] + Tyrosyl-Arginyl-Serine [extracellular] <=> H+ [cytosol] + Tyrosyl-Arginyl-Serine [cytosol]
   Genes: SLC15A1 or SLC15A2

3130. Transport of TyrAspArg, Extracellular
   H+ [extracellular] + Tyrosyl-Aspartyl-Arginine [extracellular] <=> H+ [cytosol] + Tyrosyl-Aspartyl-Arginine [cytosol]
   Genes: SLC15A1 or SLC15A2

3131. Transport of TyrCysGly, Extracellular
   H+ [extracellular] + Tyrosyl-Cysteinyl-Glycine [extracellular] <=> H+ [cytosol] + Tyrosyl-Cysteinyl-Glycine [cytosol]
   Genes: SLC15A1 or SLC15A2

3132. Transport of TyrCysThr, Extracellular
   H+ [extracellular] + Tyrosyl-Cysteinyl-Threonine [extracellular] <=> H+ [cytosol] + Tyrosyl-Cysteinyl-Threonine [cytosol]
   Genes: SLC15A1 or SLC15A2

3133. Transport of TyrGlu, Extracellular
   H+ [extracellular] + Tyrosyl-Glutamate [extracellular] <=> H+ [cytosol] + Tyrosyl-Glutamate [cytosol]
   Genes: SLC15A1 or SLC15A2

3134. Transport of TyrLeuArg, Extracellular
   H+ [extracellular] + Tyrosyl-Leucyl-Arginine [extracellular] <=> H+ [cytosol] + Tyrosyl-Leucyl-Arginine [cytosol]
   Genes: SLC15A1 or SLC15A2

3135. Transport of TyrPhetyr, Extracellular
   H+ [extracellular] + Tyrosyl-Phenylalanyl-Tyrosine [extracellular] <=> H+ [cytosol] + Tyrosyl-Phenylalanyl-Tyrosine [cytosol]
   Genes: SLC15A1 or SLC15A2

3136. Transport of TyrThr, Extracellular
   H+ [extracellular] + Tyrosyl-Threonine [extracellular] <=> H+ [cytosol] + Tyrosyl-Threonine [cytosol]
   Genes: SLC15A1 or SLC15A2

3137. Transport of TyrTrpPhe, Extracellular
   H+ [extracellular] + Tyrosyl-Tryptophanyl-Phenylalanine [extracellular] <=> H+ [cytosol] + Tyrosyl-Tryptophanyl-Phenylalanine [cytosol]
   Genes: SLC15A1 or SLC15A2

3138. Transport of Tyrtyr, Extracellular
   H+ [extracellular] + Tyrosyl-Tyrosine [extracellular] <=> H+ [cytosol] + Tyrosyl-Tyrosine [cytosol]
   Genes: SLC15A1 or SLC15A2

3139. Transport of TyrValMet, Extracellular
   H+ [extracellular] + Tyrosyl-Valyl-Methionine [extracellular] <=> H+ [cytosol] + Tyrosyl-Valyl-Methionine [cytosol]
   Genes: SLC15A1 or SLC15A2

3140. Transport of ValArgGly, Extracellular
   H+ [extracellular] + Valyl-Arginyl-Glycine [extracellular] <=> H+ [cytosol] + Valyl-Arginyl-Glycine [cytosol]
   Genes: SLC15A1 or SLC15A2

3141. Transport of ValHisAsn, Extracellular
   H+ [extracellular] + Valyl-Histidyl-Asparagine [extracellular] <=> H+ [cytosol] + Valyl-Histidyl-Asparagine [cytosol]
   Genes: SLC15A1 or SLC15A2

3142. Transport of ValLeuPhe, Extracellular
   H+ [extracellular] + Valyl-Leucyl-Phenylalanine [extracellular] <=> H+ [cytosol] + Valyl-Leucyl-Phenylalanine [cytosol]
   Genes: SLC15A1 or SLC15A2

3143. Transport of ValLystyr, Extracellular
   H+ [extracellular] + Valyl-Lysyl-Tyrosine [extracellular] <=> H+ [cytosol] + Valyl-Lysyl-Tyrosine [cytosol]
   Genes: SLC15A1 or SLC15A2

3144. Transport of ValPheArg, Extracellular
   H+ [extracellular] + Valyl-Phenylalanyl-Arginine [extracellular] <=> H+ [cytosol] + Valyl-Phenylalanyl-Arginine [cytosol]
   Genes: SLC15A1 or SLC15A2

3145. Transport of ValProTrp, Extracellular
   H+ [extracellular] + Valyl-Prolyl-Tryptophan [extracellular] <=> H+ [cytosol] + Valyl-Prolyl-Tryptophan [cytosol]
   Genes: SLC15A1 or SLC15A2

3146. Transport of ValSerArg, Extracellular
   H+ [extracellular] + Valyl-Seryl-Arginine [extracellular] <=> H+ [cytosol] + Valyl-Seryl-Arginine [cytosol]
   Genes: SLC15A1 or SLC15A2

3147. Transport of ValTrpPhe, Extracellular
   H+ [extracellular] + Valyl-Tryptophanyl-Phenylalanine [extracellular] <=> H+ [cytosol] + Valyl-Tryptophanyl-Phenylalanine [cytosol]
   Genes: SLC15A1 or SLC15A2

3148. Transport of ValTrpVal, Extracellular
   H+ [extracellular] + Valyl-Tryptophanyl-Valine [extracellular] <=> H+ [cytosol] + Valyl-Tryptophanyl-Valine [cytosol]
   Genes: SLC15A1 or SLC15A2

3149. Transport of ValVal, Extracellular
   H+ [extracellular] + Valyl-Valine [extracellular] <=> H+ [cytosol] + Valyl-Valine [cytosol]
   Genes: SLC15A1 or SLC15A2

3150. Transport of TrpGlyAsp, Extracellular
   H+ [extracellular] + Tryptophanyl-Glycyl-Aspartate [extracellular] <=> H+ [cytosol] + Tryptophanyl-Glycyl-Aspartate [cytosol]
   Genes: SLC15A1 or SLC15A2

3151. Transport of 1-Gamma-Linolenoyl-Cholesterol, Cholesterol-Ester (18:3, Delta 6, 9, 12)
   1-Gamma-Linolenoyl-Cholesterol, Cholesterol-Ester (18:3, Delta 6, 9, 12) [extracellular] => 1-Gamma-Linolenoyl-Cholesterol, Cholesterol-Ester (18:3, Delta 6, 9, 12) [cytosol] Closed in the default model.

3152. Intracellular Transport of 1-Gamma-Linolenoyl-Cholesterol, Cholesterol-Ester (18:3, Delta 6, 9, 12)
   1-Gamma-Linolenoyl-Cholesterol, Cholesterol-Ester (18:3, Delta 6, 9, 12) [cytosol] => 1-Gamma-Linolenoyl-Cholesterol, Cholesterol-Ester (18:3, Delta 6, 9, 12) [lysosome] Closed in the default model.

3153. Transport of 1-Gamma-Linolenoyl-Cholesterol, Cholesterol-Ester (18:2, Delta 9, 12)
   1-Linoleoyl-Cholesterol, Cholesterol-Ester (18:2, Delta 9, 12) [extracellular] => 1-Linoleoyl-Cholesterol, Cholesterol-Ester (18:2, Delta 9, 12) [cytosol] Closed in the default model.

3154. Intracellular Transport of 1-Linoleoyl-Cholesterol, Cholesterol-Ester (18:2, Delta 9, 12)
   1-Linoleoyl-Cholesterol, Cholesterol-Ester (18:2, Delta 9, 12) [cytosol] => 1-Linoleoyl-Cholesterol, Cholesterol-Ester (18:2, Delta 9, 12) [lysosome] Closed in the default model.

3155. Transport of 1-Vaccenoyl-Cholesterol, Cholesterol-Ester (18:1, Delta 11)
   1-Vaccenoyl-Cholesterol, Cholesterol-Ester (18:1, Delta 11) [extracellular] => 1-Vaccenoyl-Cholesterol, Cholesterol-Ester (18:1, Delta 11) [cytosol] Closed in the default model.

3156. Intracellular Transport of 1-Vaccenoyl-Cholesterol, Cholesterol-Ester (18:1, Delta 11)
   1-Vaccenoyl-Cholesterol, Cholesterol-Ester (18:1, Delta 11) [cytosol] => 1-Vaccenoyl-Cholesterol, Cholesterol-Ester (18:1, Delta 11) [lysosome] Closed in the default model.

3157. Transport of 1-Timnodnoyl-Cholesterol, Cholesterol-Ester (20:5, Delta 5, 8, 11, 14, 17)
   1-Timnodnoyl-Cholesterol, Cholesterol-Ester (20:5, Delta 5,8,11,14,17) [extracellular] => 1-Timnodnoyl-Cholesterol, Cholesterol-Ester (20:5, Delta 5,8,11,14,17) [cytosol] Closed in the default model.

3158. Intracellular Transport of 1-Timnodnoyl-Cholesterol, Cholesterol-Ester (20:5, Delta 5, 8, 11, 14, 17)
   1-Timnodnoyl-Cholesterol, Cholesterol-Ester (20:5, Delta 5,8,11,14,17) [cytosol] => 1-Timnodnoyl-Cholesterol, Cholesterol-Ester (20:5, Delta 5,8,11,14,17) [lysosome] Closed in the default model.

3159. Transport of Cholesteryl Arachidonate, Cholesterol-Ester (20:4, Delta 5, 8, 11, 14)
   Cholesteryl Arachidonate, Cholesterol-Ester (20:4, Delta 5,8,11,14) [extracellular] => Cholesteryl Arachidonate, Cholesterol-Ester (20:4, Delta 5,8,11,14) [cytosol] Closed in the default model.

3160. Intracellular Transport of Cholesteryl Arachidonate, Cholesterol-Ester (20:4, Delta 5, 8, 11, 14)
   Cholesteryl Arachidonate, Cholesterol-Ester (20:4, Delta 5,8,11,14) [cytosol] => Cholesteryl Arachidonate, Cholesterol-Ester (20:4, Delta 5,8,11,14) [lysosome] Closed in the default model.

3161. Transport of Cholesteryl Docosahexanoate, Cholesterol-Ester (22:6, Delta 4, 7, 10, 13, 16, 19)
   Cholesteryl Docosahexanoate, Cholesterol-Ester (22:6, Delta 4,7,10,13,16,19) [extracellular] => Cholesteryl Docosahexanoate, Cholesterol-Ester (22:6, Delta 4,7,10,13,16,19) [cytosol] Closed in the default model.

3162. Intracellular Transport of Cholesteryl Docosahexanoate, Cholesterol-Ester (22:6, Delta 4, 7, 10, 13, 16, 19)
   Cholesteryl Docosahexanoate, Cholesterol-Ester (22:6, Delta 4,7,10,13,16,19) [cytosol] => Cholesteryl Docosahexanoate, Cholesterol-Ester (22:6, Delta 4,7,10,13,16,19) [lysosome] Closed in the default model.

3163. Transport of 3-Hydroxy Butyryl Carnitine
   3-Hydroxy Butyryl Carnitine [extracellular] <=> 3-Hydroxy Butyryl Carnitine [cytosol]

3164. Transport of 3-Hydroxydodecanoylcarnitine
   3-Hydroxydodecanoylcarnitine [extracellular] <=> 3-Hydroxydodecanoylcarnitine [cytosol]

3165. Transport of 3-Hydroxydecanoylcarnitine
   3-Hydroxydecanoylcarnitine [extracellular] <=> 3-Hydroxydecanoylcarnitine [cytosol]

3166. Transport of 3-Hydroxyhexadecenoylcarnitine
   3-Hydroxyhexadecenoylcarnitine [extracellular] <=> 3-Hydroxyhexadecenoylcarnitine [cytosol]

3167. Transport of 3-Hydroxyhexadecanoylcarnitine
   3-Hydroxyhexadecanoylcarnitine [extracellular] <=> 3-Hydroxyhexadecanoylcarnitine [cytosol]

3168. Transport of 3-Hydroxy-Isovaleryl Carnitine
   3-Hydroxy-Isovaleryl Carnitine [extracellular] <=> 3-Hydroxy-Isovaleryl Carnitine [cytosol]

3169. Transport of 3-Hydroxyoctadecadienoylcarnitine
   3-Hydroxyoctadecadienoylcarnitine [extracellular] <=> 3-Hydroxyoctadecadienoylcarnitine [cytosol]

3170. Transport of 3-Hydroxyoctadecanoyl Carnitine
   3-Hydroxyoctadecanoyl Carnitine [extracellular] <=> 3-Hydroxyoctadecanoyl Carnitine [cytosol]

3171. Transport of 3-Hydroxy-Octadecenoyl Carnitine
   3-Hydroxy-Octadecenoyl Carnitine [extracellular] => 3-Hydroxy-Octadecenoyl Carnitine [cytosol] Closed in the default model.

3172. Transport of 3-Hydroxy-Tetradecanoyl Carnitine
   3-Hydroxy-Tetradecanoyl Carnitine [extracellular] <=> 3-Hydroxy-Tetradecanoyl Carnitine [cytosol]

3173. Transport of 3-Hydroxy Tetradecenoyl-7-Carnitine
   3-Hydroxy Tetradecenoyl-7-Carnitine [extracellular] <=> 3-Hydroxy Tetradecenoyl-7-Carnitine [cytosol]

3174. Transport of 3-Hydroxy Trans7, 10-Hexadecadienoyl Carnitine
   3-Hydroxy Trans7,10-Hexadecadienoyl Carnitine [extracellular] <=> 3-Hydroxy Trans7,10-Hexadecadienoyl Carnitine [cytosol]

3175. Transport of 3-Hydroxy Trans5, 8Tetradecadienoyl Carnitine
   3-Hydroxy Trans5,8Tetradecadienoyl Carnitine [extracellular] <=> 3-Hydroxy Trans5,8Tetradecadienoyl Carnitine [cytosol]

3176. Transport of Decenoyl Carnitine
   Decenoyl Carnitine [extracellular] => Decenoyl Carnitine [cytosol] Closed in the default model.

3177. Transport of Decanoyl Carnitine
   Decanoyl Carnitine [extracellular] <=> Decanoyl Carnitine [cytosol]

3178. Transport of Sebacoyl Carnitine
   Sebacoyl Carnitine [extracellular] <=> Sebacoyl Carnitine [cytosol]

3179. Transport of Dodecanedioyl Carnitine
   Dodecanedioyl Carnitine [extracellular] <=> Dodecanedioyl Carnitine [cytosol]

3180. Transport of Hexadecanedioic Acid Mono-L-Carnitine Ester
   Hexadecanedioic Acid Mono-L-Carnitine Ester [extracellular] <=> Hexadecanedioic Acid Mono-L-Carnitine Ester [cytosol]

3181. Transport of Malonyl Carnitine
   Malonyl Carnitine [extracellular] => Malonyl Carnitine [cytosol] Closed in the default model.

3182. Transport of Succinyl Carnitine
   Succinyl Carnitine [extracellular] => Succinyl Carnitine [cytosol] Closed in the default model.

3183. Transport of Tiglyl Carnitine
   Tiglyl Carnitine [extracellular] <=> Tiglyl Carnitine [cytosol]

3184. Transport of Glutaryl Carnitine
   Glutaryl Carnitine [extracellular] <=> Glutaryl Carnitine [cytosol]

3185. Transport of Adipoyl Carnitine
   Adipoyl Carnitine [extracellular] <=> Adipoyl Carnitine [cytosol]

3186. Transport of Octenoyl Carnitine
   Octenoyl Carnitine [extracellular] => Octenoyl Carnitine [cytosol] Closed in the default model.

3187. Transport of Octanoyl Carnitine
   L-octanoylcarnitine [extracellular] <=> L-octanoylcarnitine [cytosol]

3188. Transport of Suberyl Carnitine
   Suberyl Carnitine [extracellular] <=> Suberyl Carnitine [cytosol]

3189. Transport of Lauroyl Carnitine
   Lauroyl Carnitine [extracellular] => Lauroyl Carnitine [cytosol] Closed in the default model.

3190. Transport of Dodecenoyl Carnitine
   Dodecenoyl Carnitine [extracellular] => Dodecenoyl Carnitine [cytosol] Closed in the default model.

3191. Transport of Decadienoyl Carnitine
   Decadienoyl Carnitine [extracellular] => Decadienoyl Carnitine [cytosol] Closed in the default model.

Subsystem: Transport reactions